Cardiolipin Biosynthesis CL(10:0/12:0/18:0/20:0) (SMP0176590, PW178282)

Organism: Homo sapiens
Category: Metabolite Pathway / Metabolic

Reactions among these elements
1. Dihydroxyacetone phosphate + NADH => Glycerol 3-phosphate + NAD; enzyme: Glycerol-3-phosphate dehydrogenase [NAD(+)], cytoplasmic (GPD1)
2. Decanoyl-CoA + Glycerol 3-phosphate => Coenzyme A + LysoPA(10:0/0:0); enzyme: Glycerol-3-phosphate acyltransferase (GPAM), glycerol-3-phosphate acyltransferase
3. LysoPA(10:0/0:0) + Lauroyl-CoA => Coenzyme A + PA(10:0/12:0); enzyme: 1-Acyl-sn-glycerol-3-phosphate acyltransferase epsilon

Proteins
Glycerol-3-phosphate dehydrogenase [NAD(+)], cytoplasmic (GPD1, P21695); 1-Acyl-sn-glycerol-3-phosphate acyltransferase epsilon (AGPAT5, Q9NUQ2); Phosphatidate cytidylyltransferase 2 (CDS2, O95674); CDP-diacylglycerol--glycerol-3-phosphate 3-phosphatidyltransferase, mitochondrial (PGS1, Q32NB8); Phosphatidylglycerophosphatase and protein-tyrosine phosphatase 1 (PTPMT1, Q8WUK0); Cardiolipin synthase (CRLS1, Q9UJA2); Glycerol-3-phosphate acyltransferase

Genes in the diagram
GPAM

Metabolites
CDP-DG(10:0/12:0); CDP-DG(18:0/20:0); CL(10:0/12:0/18:0/20:0); Coenzyme A; Cytidine monophosphate; Cytidine triphosphate; Decanoyl-CoA; Dihydroxyacetone phosphate; Glycerol 3-phosphate; Hydrogen Ion; Lauroyl-CoA; LysoPA(10:0/0:0); NAD; NADH; PA(10:0/12:0); PG(16:0/16:0); PGP(10:0/12:0); Phosphate; Pyrophosphate; Water

Description
Cardiolipin (CL) is an important component of the inner mitochondrial membrane where it constitutes about 20% of the total lipid composition. It is essential for the optimal function of numerous enzymes that are involved in mitochondrial energy metabolism (Wikipedia). Cardiolipin biosynthesis occurs mainly in the mitochondria, but there also exists an alternative synthesis route for CDP-diacylglycerol that takes place in the endoplasmic reticulum. This second route may supplement this pathway. All membrane-localized enzymes are coloured dark green in the image. First, dihydroxyacetone phosphate (or glycerone phosphate) from glycolysis is used by the cytosolic enzyme glycerol-3-phosphate dehydrogenase [NAD(+)] to synthesize sn-glycerol 3-phosphate. Second, the mitochondrial outer membrane enzyme glycerol-3-phosphate acyltransferase esterifies an acyl-group to the sn-1 position of sn-glycerol 3-phosphate to form 1-acyl-sn-glycerol 3-phosphate (lysophosphatidic acid or LPA). Third, the enzyme 1-acyl-sn-glycerol-3-phosphate acyltransferase converts LPA into phosphatidic acid (PA or 1,2-diacyl-sn-glycerol 3-phosphate) by esterifying an acyl-group to the sn-2 position of the glycerol backbone. PA is then transferred to the inner mitochondrial membrane to continue cardiolipin synthesis. Fourth, magnesium-dependent phosphatidate cytidylyltransferase catalyzes the conversion of PA into CDP-diacylglycerol. Fifth, CDP-diacylglycerol--glycerol-3-phosphate 3-phosphatidyltransferase synthesizes phosphatidylglycerophosphate (PGP). Sixth, phosphatidylglycerophosphatase and protein-tyrosine phosphatase dephosphorylates PGP to form phosphatidylglycerol (PG). Last, cardiolipin synthase catalyzes the synthesis of cardiolipin by transferring a phosphatidyl group from a second CDP-diacylglycerol to PG. It requires a divalent metal cation cofactor.

References
PMID 16678169, PMID 21173190, PMID 22409430, PMID 18238778, PMID 16460752, PMID 24549054, PMID 7772607, PMID 14702039, PMID 17974005